De Novo Triacylglycerol Biosynthesis TG(14:1(9Z)/16:0/20:2(11Z,14Z)) (SMP0088416, PW089435)

Organism: Rattus norvegicus
Category: Metabolic

Reactions and transport
1. NADH + Dihydroxyacetone phosphate + Hydrogen Ion => NAD + Glycerol 3-phosphate; catalysed by Glycerol-3-phosphate dehydrogenase [NAD(+)], cytoplasmic (Gpd1l)
2. Myristoleoyl-CoA + Glycerol 3-phosphate => Coenzyme A + LPA(14:1(9Z)/0:0); catalysed by Glycerol-3-phosphate acyltransferase 2, mitochondrial (Gpat2)
3. Transport: LPA(14:1(9Z)/0:0) [Mitochondrial Outer Membrane] => LPA(14:1(9Z)/0:0) [Endoplasmic Reticulum Membrane]
4. Palmityl-CoA + LPA(14:1(9Z)/0:0) => Coenzyme A + PA(14:1(9Z)/16:0); catalysed by 1-acylglycerol-3-phosphate O-acyltransferase 1
5. Water + PA(14:1(9Z)/16:0) => Phosphate + DG(14:1(9Z)/16:0/0:0); catalysed by Lipin 2
6. Eicosadienoyl-CoA + DG(14:1(9Z)/16:0/0:0) => Coenzyme A + TG(14:1(9Z)/16:0/20:2(11Z,14Z)); catalysed by Diacylglycerol O-acyltransferase (Dgat1)

Linked pathways
Glycolysis via Dihydroxyacetone phosphate

Proteins
Glycerol-3-phosphate dehydrogenase [NAD(+)] (Gpd1l, D3ZAP9); Glycerol-3-phosphate acyltransferase 2, mitochondrial (Gpat2, D3ZI76); 1-acylglycerol-3-phosphate O-acyltransferase 1; Lipin 2; Diacylglycerol O-acyltransferase 1 (Dgat1, Q9ERM3)

Metabolites
Coenzyme A; DG(14:1(9Z)/16:0/0:0); Dihydroxyacetone phosphate; Eicosadienoyl-CoA; Glycerol 3-phosphate; Hydrogen Ion; LPA(14:1(9Z)/0:0); Myristoleoyl-CoA; NAD; NADH; PA(14:1(9Z)/16:0); Palmityl-CoA; Phosphate; TG(14:1(9Z)/16:0/20:2(11Z,14Z)); Water

Description
A triglyceride (TG, triacylglycerol, TAG, or triacylglyceride) is an ester derived from glycerol and three fatty acids. Triglycerides are the main constituents of body fat in humans and other animals, as well as vegetable fat. They are also present in the blood to enable the bidirectional transference of adipose fat and blood glucose from the liver, and are a major component of human skin oils (Wikipedia). De novo biosynthesis of triglycerides is also known as the phosphatidic acid pathway, and it is mainly associated with the liver and adipose tissue. All membrane-localized enzymes are coloured dark green in the image. First, dihydroxyacetone phosphate (or glycerone phosphate) from glycolysis is used by the cytosolic enzyme glycerol-3-phosphate dehydrogenase [NAD(+)] to synthesize sn-glycerol 3-phosphate. Second, the mitochondrial outer membrane enzyme glycerol-3-phosphate acyltransferase esterifies an acyl-group to the sn-1 position of sn-glycerol 3-phosphate to form 1-acyl-sn-glycerol 3-phosphate (lysophosphatidic acid or LPA). The next three steps are localized to the endoplasmic reticulum membrane. The enzyme 1-acyl-sn-glycerol-3-phosphate acyltransferase converts LPA into phosphatidic acid (1,2-diacyl-sn-glycerol 3-phosphate) by esterifying an acyl-group to the sn-2 position of the glycerol backbone. Next, magnesium-dependent phosphatidate phosphatase catalyzes the conversion of phosphatidic acid into diacylglycerol. Last, the enzyme diacylglycerol O-acyltransferase synthesizes triacylglycerol from diacylglycerol and a fatty acyl-CoA.